698952.3 (emmamglass/bacterialvaginosis_interactions): Porphyrin and chlorophyll metabolism
Organism: Gardnerella vaginalis 0288E
10 reactions and 11 genes.
The model file names no subsystems; reactions are grouped by the subsystem or pathway that their identifiers have in BiGG, VMH, KEGG or MetaCyc, so a group may be only a fragment of its pathway.
Identifiers like paa:Paes_1535 are KEGG genes, often of other species, which seem to stand in for this genome's matching genes.

1. 3-vinylbacteriochlorophyllide-a:ferredoxin oxidoreductase
   Chlorophyllide + Reducedferredoxin + 2 H+ <-> 2-deacetyl-2-vinyl bacteriochlorophyllide a + Oxidizedferredoxin  (cytosol)
   Genes: paa:Paes_1535

2. 3-hydroxyethylbacteriochlorophyllide-a:ferredoxin oxidoreductase
   2-devinyl-2-hydroxyethylchlorophyllide a + 2 H+ + Reducedferredoxin <-> 3-Hydroxyethylbacteriochlorophyllide a + Oxidizedferredoxin  (cytosol)
   Genes: paa:Paes_1535

3. Magnesium-protoporphyrin IX chelatase, EC 6.6.1.1
   Mg + Protoporphyrin + H2O + ATP <-> ADP + Mg-protoporphyrin IX + Phosphate + 3 H+  (cytosol)
   Genes: ssan:NX02_18490 or mka:MK0192

4. (S)-4-Amino-5-oxopentanoate 4,5-aminomutase, EC 5.4.3.8
   L-Glutamate1-semialdehyde <-> 5-Aminolevulinate  (cytosol)
   Genes: ckp:ckrop_1905

5. adenosylcobyric acid synthase (glutamine-hydrolysing), EC 6.3.5.10
   Adenosyl cobyrinate diamide + 4 H2O + 4 ATP + 4 L-Glutamine <-> Adenosylcobyric acid + 4 ADP + 4 Phosphate + 4 L-Glutamate + 4 H+  (cytosol)
   Genes: fpra:CG447_11875

6. S-Adenosyl-L-Methionine:Cobalt-Precorrin-5B (C1)-Methyltransferase, EC 2.1.1.195
   Cobalt-precorrin 5B + S-Adenosyl-L-methionine <-> Cobalt-precorrin 6 + S-Adenosyl-homocysteine + H+  (cytosol)
   Genes: fpra:CG447_11805 or pth:PTH_0951

7. Anaerobic Cobalt Chelatase, EC 4.99.1.3
   Co2+ + Sirohydrochlorin <-> Cobalt-precorrin 2 + 2 H+  (cytosol)
   Genes: kal:KALB_1452

8. Coproporphyrinogen-Iii:S-Adenosyl-L-Methionine Oxidoreductase(Decarboxylating), EC 1.3.98.3, 1.3.99.22
   CoproporphyrinogenIII + 2 S-Adenosyl-L-methionine <-> ProtoporphyrinogenIX + 2 5'-Deoxyadenosine + 2 CO2 + 2 L-Methionine  (cytosol)
   Genes: dfo:Dform_00671

9. CobT, EC 2.4.2.21
   Dimethylbenzimidazole + Nicotinate ribonucleotide <-> H+ + Niacin + alpha-Ribazole 5'-phosphate  (cytosol)
   Genes: bpsa:BBU_1201

10. alpha-ribazole 5-phosphate phosphatase, EC 3.1.3.73
   alpha-Ribazole 5'-phosphate + H2O -> alpha-Ribazole + Phosphate  (cytosol)
   Genes: cjk:jk0669

Genes: paa:Paes_1535, ssan:NX02_18490, mka:MK0192, ckp:ckrop_1905, fpra:CG447_11875, fpra:CG447_11805, pth:PTH_0951, cjk:jk0669, kal:KALB_1452, dfo:Dform_00671, bpsa:BBU_1201